. (ModelSEED/MicrobiomeNotebooks): Reactions with no subsystem (part 1 of 2)
Organism: Amedibacillus dolichus DSM 3991
178 reactions and 162 genes.

- 24 CDPglycerol + Diglucosyl-1,2 diisohexadecanoylglycerol <-> 24 CMP + 24 H+ + Isohexadecanoyllipoteichoic acid (n=24), linked, unsubstituted in the cytosol. isohexadecanoyl-lipoteichoic acid synthesis (n=24), linked, unsubstituted (EC 2.7.8.12), encoded by OAGBLH_00795 or OAGBLH_00805 or OAGBLH_00810.
- 24 UDP-N-acetylglucosamine + Isohexadecanoyllipoteichoic acid (n=24), linked, unsubstituted <-> 24 UDP + Isohexadecanoyllipoteichoic acid (n=24), linked, N-acetyl-D-glucosamine in the cytosol. isohexadecanoyl-lipoteichoic acid synthesis (n=24), linked, N-acetylglucosamine substituted (EC 2.7.8.-), encoded by OAGBLH_00560.
- H2O + gly-asp-L <-> Glycine + L-Aspartate in the cytosol. aminopeptidase (EC 3.4.13.18), encoded by OAGBLH_07720 or OAGBLH_08795.
- H2O + Gly-Phe <-> Glycine + L-Phenylalanine in the cytosol. Gly-Phe aminopeptidase (EC 3.4.11.2), encoded by OAGBLH_07720 or OAGBLH_08795.
- H2O + L-alanylglycine <-> Glycine + L-Alanine in the cytosol. aminopeptidase (EC 3.4.13.18), encoded by OAGBLH_07720 or OAGBLH_08795.
- H2O + Gly-Tyr <-> Glycine + L-Tyrosine in the cytosol. Gly-Try aminopeptidase (EC 3.4.11.2), encoded by OAGBLH_07720 or OAGBLH_08795.
- H2O + Gly-Gln <-> Glycine + L-Glutamine in the cytosol. aminopeptidase (EC 3.4.13.18), encoded by OAGBLH_07720 or OAGBLH_08795.
- H2O + Gly-Cys <-> Glycine + L-Cysteine in the cytosol. Gly-Cys aminopeptidase (EC 3.4.11.2), encoded by OAGBLH_07720 or OAGBLH_08795.
- H2O + gly-glu-L <-> L-Glutamate + Glycine in the cytosol. methionyl aminopeptidase, encoded by OAGBLH_07720 or OAGBLH_08795.
- ATP + L-Glutamate + 10-Formyltetrahydrofolate -> ADP + Phosphate + H+ + 10-Formyl-THF-L-glutamate in the cytosol. 10-Formyltetrahydrofolate:L-glutamate ligase (ADP-forming) (EC 6.3.2.12, 6.3.2.17), encoded by OAGBLH_00390 and OAGBLH_00390.
- 0.760143 L-Alanine + 27.7021 H2O + 35.617 ATP + 0.437749 L-Arginine + 0.356744 L-Asparagine + 0.356744 L-Aspartate + 0.135503 L-Cysteine + 0.38947 L-Glutamine + 0.38947 L-Glutamate + 0.9066 Glycine + 0.140237 L-Histidine + 0.429905 L-Isoleucine + 0.666697 L-Leucine + 0.507799 L-Lysine + 0.227461 L-Methionine + 0.274117 L-Phenylalanine + 0.327128 L-Proline + 0.319284 L-Serine + 0.375405 L-Threonine + 0.0841142 L-Tryptophan + 0.204066 L-Tyrosine + 0.626262 L-Valine -> Protein + 35.617 ADP + 35.617 Phosphate + 35.617 H+ in the cytosol. Protein synthesis (B. subtilis), encoded by OAGBLH_08845 and OAGBLH_09515 and OAGBLH_08310 and OAGBLH_09525 and OAGBLH_08885 and OAGBLH_08305 and OAGBLH_08865 and OAGBLH_05535 and OAGBLH_08275 and OAGBLH_08855 and OAGBLH_08850 and OAGBLH_03840 and OAGBLH_08925 and OAGBLH_08870 and OAGBLH_05480 and OAGBLH_08820 and OAGBLH_01030 and OAGBLH_08895 and OAGBLH_05395 and OAGBLH_08830 and OAGBLH_06175 and OAGBLH_08860 and OAGBLH_08840 and OAGBLH_08930 and OAGBLH_02875 and OAGBLH_08880 and OAGBLH_08900 and OAGBLH_00645 and OAGBLH_08810 and OAGBLH_08835 and OAGBLH_08890 and OAGBLH_08780 and OAGBLH_06265 and OAGBLH_03220 and OAGBLH_10025 and OAGBLH_09005 and OAGBLH_05375 and OAGBLH_09970 and OAGBLH_08825 and OAGBLH_06090 and OAGBLH_05280 and OAGBLH_05435 and OAGBLH_05275 and OAGBLH_08815 and OAGBLH_08300 and OAGBLH_08770 and OAGBLH_01890 and OAGBLH_00580 and OAGBLH_02880 and OAGBLH_09000 and OAGBLH_08990 and OAGBLH_04945 and OAGBLH_00290 and OAGBLH_09975 and OAGBLH_00300 and (OAGBLH_01055 or OAGBLH_04855) and OAGBLH_04715 and OAGBLH_07260 and OAGBLH_09840 and OAGBLH_08785 and OAGBLH_08875 and OAGBLH_08995 and OAGBLH_05290 and OAGBLH_09285 and OAGBLH_06080 and OAGBLH_04870 and OAGBLH_08905 and OAGBLH_08270 and OAGBLH_00085 and OAGBLH_00125 and OAGBLH_00275 and OAGBLH_05500.
- 0.0332 DNA + 0.6256 Protein + 0.2202 mRNA + 0.00548423 CoM + 0.00548423 5-O-({[(2S)-1-{[(1S)-1-carboxylato-4-{[(1S)-1-carboxylato-4-{[(1S)-1,3-dicarboxylatopropyl]amino}-4-oxobutyl]amino}-4-oxobutyl]amino}-1-oxopropan-2-yl]oxy}phosphinato)-1-deoxy-1-(8-hydroxy-2,4-dioxo-2H-pyrimido[4,5-b]quinolin-3-id-10(4H)-yl)-D-ribitol + 0.00548423 Calomide + 0.00548423 HTP + 0.00548423 Tetrahydrofolate + 0.00548423 Acetyl-CoA + 0.00548423 CoA + 0.00548423 NAD + 0.00548423 NADH + 0.00548423 NADP + 0.00548423 NADPH + 0.00548423 Succinyl-CoA + 0.00548423 methanofuran b + 0.00548423 Putrescine + 0.00548423 Spermidine + 0.00548423 ACP + 0.0106068 2,3-bis-O-geranylgeranyl-sn-glycero-1-phosphoethanolamine + 0.0106068 (2S)-2,3-bis{[(3R,7R,11R)-3,7,11,15-tetramethylhexadecyl]oxy}propyl (1S,2R,3S,4S,5R,6R)-2,3,4,6-tetrahydroxy-5-(phosphonatooxy)cyclohexyl phosphate + 0.0106068 2,3-O-diphytanyl-sn-glycero-1-phospho-myo-inositol + 0.0106068 2,3-O-phytanyl-sn-glycero-1-phosphoethanolamine + 0.0106068 (2S,8S,12E,16E,20E)-2-azaniumyl-13,17,21,25-tetramethyl-5-oxido-8-{[(2E,6E,10E)-3,7,11,15-tetramethylhexadeca-2,6,10,14-tetraen-1-yl]oxy}-4,6,10-trioxa-5-phosphahexacosa-12,16,20,24-tetraen-1-oate 5-oxide + 0.0106068 (2S,8S,13R,17R,21R)-2-azaniumyl-13,17,21,25-tetramethyl-5-oxido-8-{[(3R,7R,11R)-3,7,11,15-tetramethylhexadecyl]oxy}-4,6,10-trioxa-5-phosphahexacosan-1-oate 5-oxide + 0.00432681 UDP-glucose + 0.00432681 UDP-galactose + 0.00432681 UDP-N-acetyl-D-galactosamine + 0.00432681 UDPglucuronate + 40 ATP + 40 H2O -> 0.00548423 Dimethylbenzimidazole + 0.00548423 Cobinamide + 39.9945 ADP + 0.00548423 apo-ACP + 39.9945 Phosphate + 40 H+ + Biomass in the cytosol. GramNegativeBiomass, no gene assigned.
- H2O + ala-L-glu-L <-> L-Glutamate + L-Alanine in the cytosol. methionyl aminopeptidase, encoded by OAGBLH_07720 or OAGBLH_08795.
- H2O + ala-L-Thr-L <-> L-Alanine + L-Threonine in the cytosol. methionyl aminopeptidase, encoded by OAGBLH_07720 or OAGBLH_08795.
- H2O + ala-L-asp-L <-> L-Alanine + L-Aspartate in the cytosol. aminopeptidase (EC 3.4.13.18), encoded by OAGBLH_07720 or OAGBLH_08795.
- H2O + Ala-His <-> L-Alanine + L-Histidine in the cytosol. aminopeptidase (EC 3.4.13.18), encoded by OAGBLH_07720 or OAGBLH_08795.
- H2O + H+ + met-L-ala-L <-> L-Alanine + L-Methionine in the cytosol. methionyl aminopeptidase, encoded by OAGBLH_07720 or OAGBLH_08795.
- H2O + L-Methionine + trdox <-> trdrd + L-Methionine (R)-S-oxide in the cytosol. L-methionine:thioredoxin-disulfide S-oxidoreductase [L-methionine (R)-S-oxide-forming] (EC 1.8.4.14), encoded by OAGBLH_01515.
- H2S2O3 + O-Acetyl-L-serine + trdrd -> Acetate + H+ + Sulfite + L-Cysteine + trdox in the cytosol. O3-acetyl-L-serine:thiosulfate 2-amino-2-carboxyethyltransferase (reducing, L-cysteine-forming) (EC 2.5.1.47, 2.5.1.49), encoded by OAGBLH_02310.
- 7-oxoheptanoic acid + NADH + H+ + L-Cysteine -> 7-mercaptoheptanoic acid + NAD + L-Serine in the cytosol. 7-mercaptoheptanoate synthase, no gene assigned.
- H2O + Glycerophosphoserine <-> L-Serine + H+ + Glycerol-3-phosphate in the cytosol. Glycerophosphodiester phosphodiesterase (Glycerophosphoserine) (EC 3.1.4.46), encoded by OAGBLH_10880.
- Glycerol-3-phosphate + CDP-1,2-diisopentadecanoylglycerol <-> CMP + Diisopentadecanoylphosphatidylglycerophosphate in the cytosol. isopentadecanoyl-CDPdiacylglycerol:sn-glycerol-3-phosphate 3-phosphatidyltransferase (EC 2.7.8.5), encoded by OAGBLH_05905.
- H2O + 2-dodecanoyl-sn-glycerol 3-phosphate <-> 2 H+ + Glycerol-3-phosphate + ddca in the cytosol. Lysophospholipase L2 (2-acylglycerophosphotidate, n-C12:0) (EC 3.1.1.5), encoded by OAGBLH_09850.
- H2O + 1-dodecanoyl-sn-glycerol 3-phosphate <-> H+ + Glycerol-3-phosphate + ddca in the cytosol. Lysophospholipase L1 (2-acylglycerophosphotidate, n-C12:0) (periplasm) (EC 3.1.1.5), encoded by OAGBLH_09850.
- H2O + 2-octadec-11-enoyl-sn-glycerol 3-phosphate <-> 2 H+ + Glycerol-3-phosphate + octadecenoate in the cytosol. Lysophospholipase L2 (2-acylglycerophosphotidate, n-C18:1) (EC 3.1.1.5), encoded by OAGBLH_09850.
- H2O + 1-octadec-11-enoyl-sn-glycerol 3-phosphate <-> 2 H+ + Glycerol-3-phosphate + octadecenoate in the cytosol. Lysophospholipase L1 (2-acylglycerophosphotidate, n-C18:1) (periplasm) (EC 3.1.1.5), encoded by OAGBLH_09850.
- Glycerol-3-phosphate + CDP-1,2-dianteisopentadecanoylglycerol <-> CMP + Dianteisopentadecanoylphosphatidylglycerophosphate in the cytosol. anteisopentadecanoyl-CDPdiacylglycerol:sn-glycerol-3-phosphate 3-phosphatidyltransferase (EC 2.7.8.5), encoded by OAGBLH_05905.
- H2O + 1-hexadecanoyl-sn-glycerol 3-phosphate <-> 2 H+ + Glycerol-3-phosphate + Palmitate in the cytosol. Lysophospholipase L1 (2-acylglycerophosphotidate, n-C16:0) (periplasm) (EC 3.1.1.5), encoded by OAGBLH_09850.
- Glycerol-3-phosphate + CDP-1,2-dihexadecanoylglycerol <-> CMP + Phosphatidylglycerophosphate dihexadecanoyl in the cytosol. Phosphatidylglycerol synthase (n-C16:0) (EC 2.7.8.5), encoded by OAGBLH_05905.
- Glycerol-3-phosphate + CDP-1,2-dioctadec-11-enoylglycerol <-> CMP + Phosphatidylglycerophosphate dioctadec-11-enoyl in the cytosol. Phosphatidylglycerol synthase (n-C18:1) (EC 2.7.8.5), encoded by OAGBLH_05905.
- H2O + 2-octadecanoyl-sn-glycerol 3-phosphate <-> 2 H+ + Glycerol-3-phosphate + ocdca in the cytosol. Lysophospholipase L2 (2-acylglycerophosphotidate, n-C18:0) (EC 3.1.1.5), encoded by OAGBLH_09850.
- H2O + 1-octadecanoyl-sn-glycerol 3-phosphate <-> H+ + Glycerol-3-phosphate + ocdca in the cytosol. Lysophospholipase L1 (2-acylglycerophosphotidate, n-C18:0) (periplasm) (EC 3.1.1.5), encoded by OAGBLH_09850.
- Glycerol-3-phosphate + CDP-1,2-diisohexadecanoylglycerol <-> CMP + Diisohexadecanoylphosphatidylglycerophosphate in the cytosol. isohexadecanoyl-CDPdiacylglycerol:sn-glycerol-3-phosphate 3-phosphatidyltransferase (EC 2.7.8.5), encoded by OAGBLH_05905.
- H2O + 2-hexadec-9-enoyl-sn-glycerol 3-phosphate <-> 2 H+ + Glycerol-3-phosphate + hexadecenoate in the cytosol. Lysophospholipase L2 (2-acylglycerophosphotidate, n-C16:1) (EC 3.1.1.5), encoded by OAGBLH_09850.
- Glycerol-3-phosphate + CDP-1,2-dioctadecanoylglycerol <-> CMP + Phosphatidylglycerophosphate dioctadecanoyl in the cytosol. Phosphatidylglycerol synthase (n-C18:0) (EC 2.7.8.5), encoded by OAGBLH_05905.
- H2O + 2-hexadecanoyl-sn-glycerol 3-phosphate <-> 2 H+ + Glycerol-3-phosphate + Palmitate in the cytosol. Lysophospholipase L2 (2-acylglycerophosphotidate, n-C16:0) (EC 3.1.1.5), encoded by OAGBLH_09850.
- Glycerol-3-phosphate + CDP-1,2-ditetradec-7-enoylglycerol <-> CMP + Phosphatidylglycerophosphate ditetradec-7-enoyl in the cytosol. Phosphatidylglycerol synthase (n-C14:1) (EC 2.7.8.5), encoded by OAGBLH_05905.
- H2O + 2-tetradecanoyl-sn-glycerol 3-phosphate <-> 2 H+ + Glycerol-3-phosphate + Myristic acid in the cytosol. Lysophospholipase L2 (2-acylglycerophosphotidate, n-C14:0) (EC 3.1.1.5), encoded by OAGBLH_09850.
- Glycerol-3-phosphate + CDP-1,2-dianteisoheptadecanoylglycerol <-> CMP + Dianteisoheptadecanoylphosphatidylglycerophosphate in the cytosol. anteisoheptadecanoyl-CDPdiacylglycerol:sn-glycerol-3-phosphate 3-phosphatidyltransferase (EC 2.7.8.5), encoded by OAGBLH_05905.
- Glycerol-3-phosphate + CDP-1,2-ditetradecanoylglycerol <-> CMP + Phosphatidylglycerophosphate ditetradecanoyl in the cytosol. Phosphatidylglycerol synthase (n-C14:0) (EC 2.7.8.5), encoded by OAGBLH_05905.
- Glycerol-3-phosphate + CDP-1,2-diisoheptadecanoylglycerol <-> CMP + Diisoheptadecanoylphosphatidylglycerophosphate in the cytosol. isoheptadecanoyl-CDPdiacylglycerol:sn-glycerol-3-phosphate 3-phosphatidyltransferase (EC 2.7.8.5), encoded by OAGBLH_05905.
- H2O + 1-hexadec-9-enoyl-sn-glycerol 3-phosphate <-> 2 H+ + Glycerol-3-phosphate + hexadecenoate in the cytosol. Lysophospholipase L1 (2-acylglycerophosphotidate, n-C16:1) (periplasm) (EC 3.1.1.5), encoded by OAGBLH_09850.
- Glycerol-3-phosphate + CDP-1,2-diisotetradecanoylglycerol <-> CMP + Diisotetradecanoylphosphatidylglycerophosphate in the cytosol. isotetradecanoyl-CDPdiacylglycerol:sn-glycerol-3-phosphate 3-phosphatidyltransferase (EC 2.7.8.5), encoded by OAGBLH_05905.
- H2O + 1-tetradecanoyl-sn-glycerol 3-phosphate <-> H+ + Glycerol-3-phosphate + Myristic acid in the cytosol. Lysophospholipase L1 (2-acylglycerophosphotidate, n-C14:0) (periplasm) (EC 3.1.1.5), encoded by OAGBLH_09850.
- Glycerol-3-phosphate + CDP-1,2-didodecanoylglycerol <-> CMP + Phosphatidylglycerophosphate didodecanoyl in the cytosol. Phosphatidylglycerol synthase (n-C12:0) (EC 2.7.8.5), encoded by OAGBLH_05905.
- Glycerol-3-phosphate + CDP-1,2-dihexadec-9-enoylglycerol <-> CMP + Phosphatidylglycerophosphate dihexadec-9-enoyl in the cytosol. Phosphatidylglycerol synthase (n-C16:1) (EC 2.7.8.5), encoded by OAGBLH_05905.
- H2O + 2-Acyl-sn-glycero-3-phosphoethanolamine tetradecanoyl <-> H+ + Glycerophosphoethanolamine + Myristic acid in the cytosol. Lysophospholipase L2 (2-acylglycerophosphoethanolamine, n-C14:0) (EC 3.1.1.5), encoded by OAGBLH_09850.
- H2O + 1-Acyl-sn-glycero-3-phosphoethanolamine hexadec-9-enoyl <-> H+ + Glycerophosphoethanolamine + hexadecenoate in the cytosol. Lysophospholipase L1 (2-acylglycerophosphoethanolamine, n-C16:1) (periplasm) (EC 3.1.1.5), encoded by OAGBLH_09850.
- H2O + 2-Acyl-sn-glycero-3-phosphoethanolamine dodecanoyl <-> H+ + Glycerophosphoethanolamine + ddca in the cytosol. Lysophospholipase L2 (2-acylglycerophosphoethanolamine, n-C12:0) (EC 3.1.1.5), encoded by OAGBLH_09850.
- H2O + L-2-Lysophosphatidylethanolamine <-> H+ + Glycerophosphoethanolamine + octadecenoate in the cytosol. Lysophospholipase L1 (2-acylglycerophosphoethanolamine, n-C18:1) (periplasm) (EC 3.1.1.5), encoded by OAGBLH_09850.
- H2O + 2-Acyl-sn-glycero-3-phosphoethanolamine (n-C16:0) <-> H+ + Palmitate + Glycerophosphoethanolamine in the cytosol. Lysophospholipase L2 (2-acylglycerophosphoethanolamine, n-C16:0) (EC 3.1.1.5), encoded by OAGBLH_09850.
- H2O + 1-Acyl-sn-glycero-3-phosphoglycerol hexadecanoyl <-> H+ + Palmitate + Glycerophosphoglycerol in the cytosol. Lysophospholipase L1 (2-acylglycerophosphoglycerol, n-C16:0) (periplasm) (EC 3.1.1.5), encoded by OAGBLH_09850.
- H2O + 2-Acyl-sn-glycero-3-phosphoglycerol hexadecanoyl <-> H+ + Palmitate + Glycerophosphoglycerol in the cytosol. Lysophospholipase L2 (2-acylglycerophosphoglycerol, n-C16:0) (EC 3.1.1.5), encoded by OAGBLH_09850.
- H2O + 1-Acyl-sn-glycero-3-phosphoethanolamine hexadecanoyl <-> H+ + Palmitate + Glycerophosphoethanolamine in the cytosol. Lysophospholipase L1 (2-acylglycerophosphoethanolamine, n-C16:0) (periplasm) (EC 3.1.1.5), encoded by OAGBLH_09850.
- H2O + 2-Acyl-sn-glycero-3-phosphoethanolamine octadec-11-enoyl <-> H+ + Glycerophosphoethanolamine + octadecenoate in the cytosol. Lysophospholipase L2 (2-acylglycerophosphoethanolamine, n-C18:1) (EC 3.1.1.5), encoded by OAGBLH_09850.
- H2O + 2-Acyl-sn-glycero-3-phosphoethanolamine (n-C18:0) <-> H+ + Glycerophosphoethanolamine + ocdca in the cytosol. Lysophospholipase L2 (2-acylglycerophosphoethanolamine, n-C18:0) (EC 3.1.1.5), encoded by OAGBLH_09850.
- H2O + 1-Acyl-sn-glycero-3-phosphoethanolamine tetradecanoyl <-> H+ + Glycerophosphoethanolamine + Myristic acid in the cytosol. Lysophospholipase L1 (2-acylglycerophosphoethanolamine, n-C14:0) (periplasm) (EC 3.1.1.5), encoded by OAGBLH_09850.
- H2O + 1-Acyl-sn-glycero-3-phosphoethanolamine dodecanoyl <-> H+ + Glycerophosphoethanolamine + ddca in the cytosol. Lysophospholipase L1 (2-acylglycerophosphoethanolamine, n-C12:0) (periplasm) (EC 3.1.1.5), encoded by OAGBLH_09850.
- H2O + 1-Acyl-sn-glycero-3-phosphoethanolamine tetradec-7-enoyl <-> H+ + Glycerophosphoethanolamine + tetradecenoate in the cytosol. Lysophospholipase L1 (2-acylglycerophosphoethanolamine, n-C14:1) (periplasm) (EC 3.1.1.5), encoded by OAGBLH_09850.
- H2O + 2-Acyl-sn-glycero-3-phosphoethanolamine hexadec-9-enoyl <-> H+ + Glycerophosphoethanolamine + hexadecenoate in the cytosol. Lysophospholipase L2 (2-acylglycerophosphoethanolamine, n-C16:1) (EC 3.1.1.5), encoded by OAGBLH_09850.
- H2O + 1-Acyl-sn-glycero-3-phosphoglycerol hexadec-9-enoyl <-> H+ + Glycerophosphoglycerol + hexadecenoate in the cytosol. Lysophospholipase L1 (2-acylglycerophosphoglycerol, n-C16:1) (periplasm) (EC 3.1.1.5), encoded by OAGBLH_09850.
- H2O + Glycerophosphoglycerol -> H+ + Glycerol-3-phosphate + Glycerol in the cytosol. Glycerophosphodiester phosphodiesterase (Glycerophosphoglycerol) (EC 3.1.4.46), encoded by OAGBLH_10880.
- H2O + 2-Acyl-sn-glycero-3-phosphoglycerol dodecanoyl <-> H+ + ddca + Glycerophosphoglycerol in the cytosol. Lysophospholipase L2 (2-acylglycerophosphoglycerol, n-C12:0) (EC 3.1.1.5), encoded by OAGBLH_09850.
- H2O + 1-Acyl-sn-glycero-3-phosphoglycerol dodecanoyl <-> H+ + ddca + Glycerophosphoglycerol in the cytosol. Lysophospholipase L1 (2-acylglycerophosphoglycerol, n-C12:0) (periplasm) (EC 3.1.1.5), encoded by OAGBLH_09850.
- H2O + 1-Acyl-sn-glycero-3-phosphoglycerol octadecanoyl <-> H+ + ocdca + Glycerophosphoglycerol in the cytosol. Lysophospholipase L1 (2-acylglycerophosphoglycerol, n-C18:0) (periplasm) (EC 3.1.1.5), encoded by OAGBLH_09850.
- H2O + 2-Acyl-sn-glycero-3-phosphoglycerol octadecanoyl <-> H+ + ocdca + Glycerophosphoglycerol in the cytosol. Lysophospholipase L2 (2-acylglycerophosphoglycerol, n-C18:0) (EC 3.1.1.5), encoded by OAGBLH_09850.
- H2O + 1-Acyl-sn-glycero-3-phosphoglycerol tetradec-7-enoyl <-> H+ + Glycerophosphoglycerol + tetradecenoate in the cytosol. Lysophospholipase L1 (2-acylglycerophosphoglycerol, n-C14:1) (periplasm) (EC 3.1.1.5), encoded by OAGBLH_09850.
- H2O + 2-Acyl-sn-glycero-3-phosphoglycerol tetradecanoyl <-> H+ + Glycerophosphoglycerol + Myristic acid in the cytosol. Lysophospholipase L2 (2-acylglycerophosphoglycerol, n-C14:0) (EC 3.1.1.5), encoded by OAGBLH_09850.
- H2O + 2-Acyl-sn-glycero-3-phosphoglycerol octadec-11-enoyl <-> H+ + Glycerophosphoglycerol + octadecenoate in the cytosol. Lysophospholipase L2 (2-acylglycerophosphoglycerol, n-C18:1) (EC 3.1.1.5), encoded by OAGBLH_09850.
- H2O + 1-Acyl-sn-glycero-3-phosphoglycerol tetradecanoyl <-> H+ + Glycerophosphoglycerol + Myristic acid in the cytosol. Lysophospholipase L1 (2-acylglycerophosphoglycerol, n-C14:0) (periplasm) (EC 3.1.1.5), encoded by OAGBLH_09850.
- H2O + 1-Acyl-sn-glycero-3-phosphoglycerol octadec-11-enoyl <-> H+ + Glycerophosphoglycerol + octadecenoate in the cytosol. Lysophospholipase L1 (2-acylglycerophosphoglycerol, n-C18:1) (periplasm) (EC 3.1.1.5), encoded by OAGBLH_09850.
- H2O + 2-Acyl-sn-glycero-3-phosphoglycerol hexadec-9-enoyl <-> H+ + Glycerophosphoglycerol + hexadecenoate in the cytosol. Lysophospholipase L2 (2-acylglycerophosphoglycerol, n-C16:1) (EC 3.1.1.5), encoded by OAGBLH_09850.
- H2O2 + trdrd -> 2 H2O + trdox in the cytosol. hydrogen peroxide reductase (thioredoxin) (EC 1.11.1.-), encoded by OAGBLH_09305.
- H2O + Gly-Met <-> Glycine + L-Methionine in the cytosol. aminopeptidase (EC 3.4.13.18), encoded by OAGBLH_07720 or OAGBLH_08795.
- H2O + Gly-Leu <-> Glycine + L-Leucine in the cytosol. Gly-Leu aminopeptidase (EC 3.4.11.2), encoded by OAGBLH_07720 or OAGBLH_08795.
- H2O + gly-asn-L <-> Glycine + L-Asparagine in the cytosol. methionyl aminopeptidase, encoded by OAGBLH_07720 or OAGBLH_08795.
- CTP + 1,2-diisohexadecanoyl-sn-glycerol 3-phosphate -> PPi + H+ + CDP-1,2-diisohexadecanoylglycerol in the cytosol. isohexadecanoyl-phosphatidate cytidylyltransferase (EC 2.7.7.41), encoded by OAGBLH_05410.
- CTP + 1,2-ditetradec-7-enoyl-sn-glycerol 3-phosphate -> PPi + H+ + CDP-1,2-ditetradec-7-enoylglycerol in the cytosol. CDP-diacylglycerol synthetase (n-C14:1) (EC 2.7.7.41), encoded by OAGBLH_05410.
- H2O + ATP + Selenomethionine -> Phosphate + PPi + H+ + Se-Adenosylselenomethionine in the cytosol. ATP:L-selenomethione S-adenosyltransferase (EC 2.5.1.6), encoded by OAGBLH_06740.
- NAD + TTP -> NADP + H+ + dTDP in the cytosol. NAD kinase (dTTP) (EC 2.7.1.23), encoded by OAGBLH_07300.
- H2O + gly-pro-L -> Glycine + L-Proline in the cytosol. methionyl aminopeptidase, encoded by OAGBLH_07720 or OAGBLH_08795.
- CTP + 1,2-diisotetradecanoyl-sn-glycerol 3-phosphate -> PPi + H+ + CDP-1,2-diisotetradecanoylglycerol in the cytosol. isotetradecanoyl-phosphatidate cytidylyltransferase (EC 2.7.7.41), encoded by OAGBLH_05410.
- H2O + N-Acetyl-D-glucosamine(anhydrous)N-Acetylmuramyl-tetrapeptide <-> N-Acetyl-D-glucosamine + 1,6-anhydrous-N-Acetylmuramyl-tetrapeptide in the cytosol. N-Acetyl-D-glucosamine(anhydrous)N-Acetylmuramyl-tetrapeptide beta -1,4-N-acetylglucosaminidase, encoded by OAGBLH_00120.
- H2O + 1,6-anhydrous-N-Acetylmuramyl-tetrapeptide <-> L-alanine-D-glutamate-meso-2,6-diaminoheptanedioate-D-alanine + 1,6-anhydrous-N-Acetylmuramate in the cytosol. anhydrous-N-Acetylmuramyl-tetrapeptide amidase, encoded by OAGBLH_01220 or OAGBLH_01835 or OAGBLH_02385 or OAGBLH_03610.
- H2O + N-Acetyl-D-glucosamine(anhydrous)N-Acetylmuramyl-tetrapeptide <-> L-alanine-D-glutamate-meso-2,6-diaminoheptanedioate-D-alanine + N-Acetyl-D-glucosamine(anhydrous)N-Acetylmuramic acid in the cytosol. N-Acetyl-D-glucosamine(anhydrous)N-Acetylmuramyl-tetrapeptide amidase, encoded by OAGBLH_01220 or OAGBLH_01835 or OAGBLH_02385 or OAGBLH_03610.